Pantothenate and CoA biosynthesis in Asaia bogorensis NBRC 16594
Subsystem of KBase model GCF_001547995.1, a genome-scale metabolic model of Asaia bogorensis NBRC 16594. It holds 11 reactions and 8 genes.
The model file names no subsystems; reactions are grouped by the subsystem or pathway that their identifiers have in BiGG, VMH, KEGG or MetaCyc, so a group may be only a fragment of its pathway.

reaction | equation | compartment | EC | gene rule | PMID
rxn06023_c0: CoA:apo-[acyl-carrier-protein] pantetheinephosphotransferase | CoA + apo-ACP ⇌ Adenosine 3-5-bisphosphate + ACP | cytosol | 2.7.8.-, 2.7.8.7 | acpS | -
rxn12510_c0: ATP:pantothenate 4'-phosphotransferase | ATP + PAN ⇌ ADP + H+ + 4-phosphopantothenate | cytosol | 2.7.1.33 | Asbog_RS05470 | -
rxn09177_c0: (R)-4'-Phosphopantothenate:L-cysteine ligase | CTP + L-Cysteine + 4-phosphopantothenate → PPi + CMP + 2 H+ + (R)-4'-Phosphopantothenoyl-L-cysteine | cytosol | 6.3.2.5 | coaBC | -
rxn02341_c0: N-[(R)-4'-Phosphopantothenoyl]-L-cysteine carboxy-lyase | H+ + (R)-4'-Phosphopantothenoyl-L-cysteine → CO2 + Phosphopantetheine | cytosol | 4.1.1.36 | coaBC | -
rxn02175_c0: ATP:pantetheine-4'-phosphate adenylyltransferase | ATP + Phosphopantetheine ⇌ PPi + Dephospho-CoA | cytosol | 2.7.7.3 | coaD | -
rxn00100_c0: ATP:dephospho-CoA 3'-phosphotransferase | ATP + Dephospho-CoA → ADP + CoA + H+ | cytosol | 2.7.1.24 | coaE | -
rxn12512_c0: (R)-4'-Phosphopantothenate:L-cysteine ligase | ATP + L-Cysteine + 4-phosphopantothenate → PPi + AMP + 2 H+ + (R)-4'-Phosphopantothenoyl-L-cysteine | cytosol | 6.3.2.5, 6.3.2.51 | coaBC | -
rxn01790_c0: (R)-Pantoate:NADP+ 2-oxidoreductase | NADP + Pantoate ⇌ NADPH + H+ + 2-Dehydropantoate | cytosol | 1.1.1.169 | ilvC | -
rxn00912_c0: 5,10-Methylenetetrahydrofolate:3-methyl-2-oxobutanoate hydroxymethyltransferase | H2O + 3-Methyl-2-oxobutanoate + 5-10-Methylenetetrahydrofolate ⇌ Tetrahydrofolate + 2-Dehydropantoate | cytosol | 2.1.2.11 | panB | -
rxn02186_c0: 2,3-Dihydroxy-3-methylbutanoate:NADP+ oxidoreductase (isomerizing) | NADPH + H+ + ALCTT ⇌ NADP + 2,3-Dihydroxy-isovalerate | cytosol | 1.1.1.86 | ilvC | -
rxn00898_c0: 2,3-Dihydroxy-3-methylbutanoate hydro-lyase | 2,3-Dihydroxy-isovalerate → H2O + 3-Methyl-2-oxobutanoate | cytosol | 4.2.1.9 | ilvD | -

Genes: coaBC, ilvD, coaE, coaD, acpS, Asbog_RS05470, ilvC, panB